Burkholderia pseudomallei K96243 SEED model (ModelSEED/ProjectNotebooks): Pyruvate metabolism I: anaplerotic reactions, PEP
Organism: Burkholderia pseudomallei K96243
5 reactions and 7 genes.

1. (R)-Malate:NAD+ oxidoreductase (decarboxylating), EC 1.1.1.83
   NAD + D-Malate → NADH + CO2 + Pyruvate  (cytosol)
   Genes: peg.440

2. ATP:pyruvate O2-phosphotransferase, EC 2.7.1.40
   ATP + Pyruvate ⇌ ADP + Phosphoenolpyruvate  (cytosol)
   Genes: (peg.163) or (peg.3352)

3. ATP:pyruvate,water phosphotransferase, EC 2.7.9.2
   H2O + ATP + Pyruvate → Phosphate + AMP + Phosphoenolpyruvate + H+  (cytosol)
   Genes: peg.4459

4. (S)-Malate:NADP+ oxidoreductase(oxaloacetate-decarboxylating), EC 1.1.1.38
   NADP + L-Malate → NADPH + CO2 + Pyruvate  (cytosol)
   Genes: (peg.5385) or (peg.5592)

5. GTP:oxaloacetate carboxy-lyase (transphosphorylating), EC 4.1.1.32
   Oxaloacetate + GTP + H+ → CO2 + GDP + Phosphoenolpyruvate  (cytosol)
   Genes: peg.3846